Lipopolysaccharide biosynthesis in Rhodopseudomonas palustris (strain HaA2)
Subsystem of Path2Models BMID000000140703, a genome-scale metabolic model of Rhodopseudomonas palustris (strain HaA2). It holds 19 reactions and 22 genes.
The model assigns no subsystems; reactions are grouped by the KEGG pathway of their KEGG reaction, so a group may be only a fragment of its pathway. Arrows are two-way because the pipeline did not curate directions.

1. D-glycero-beta-D-manno-heptose-7-phosphate aldose-ketose-isomerase, EC 5.3.1.28
   sedoheptulose 7-phosphate(2-) <=> D-glycero-beta-D-manno-heptose 7-phosphate  (intracellular)
   Genes: RPB_1600

2. ATP:D-glycero-beta-D-manno-heptose 7-phosphate 1-phosphotransferase, EC 2.7.1.167
   H(+) + D-glycero-beta-D-manno-heptose 1,7-bisphosphate + ADP <=> D-glycero-beta-D-manno-heptose 7-phosphate + ATP  (intracellular)
   Genes: RPB_1603

3. D-glycero-beta-D-manno-heptose 1,7-bisphosphate 7-phosphohydrolase, EC 3.1.3.82
   D-glycero-beta-D-manno-heptose 1,7-bisphosphate + H2O <=> D-glycero-beta-D-manno-heptose 1-phosphate + phosphate  (intracellular)
   Genes: RPB_1599 or MetaCyc_GHF1_1619_MONOMER

4. ATP:D-glycero-beta-D-manno-heptose 1-phosphate adenylyltransferase, EC 2.7.7.70
   H(+) + D-glycero-beta-D-manno-heptose 1-phosphate + ATP <=> diphosphate(3-) + ADP-D-glycero-D-manno-heptose(2-)  (intracellular)
   Genes: RPB_1603 or MetaCyc_GHF1_1623_MONOMER

5. ADP-D-glycero-D-manno-heptose 6-epimerase, EC 5.1.3.20
   ADP-D-glycero-D-manno-heptose(2-) <=> ADP-L-glycero-beta-D-manno-heptose  (intracellular)
   Genes: RPB_1602 or MetaCyc_GHF1_1622_MONOMER

6. CTP:3-deoxy-D-manno-octulosonate cytidylyltransferase, EC 2.7.7.38
   H(+) + diphosphate(3-) + CMP-3-deoxy-D-manno-octulosonate <=> CTP(3-) + 3-deoxy-D-manno-octulosonate  (intracellular)
   Genes: RPB_1768 or MetaCyc_GHF1_1788_MONOMER

7. 3-Deoxy-D-manno-octulosonate-8-phosphate 8-phosphohydrolase, EC 3.1.3.45
   phosphate + 3-deoxy-D-manno-octulosonate <=> 8-phosphonato-3-deoxy-D-manno-oct-2-ulosonate(3-) + H2O  (intracellular)

8. phosphoenolpyruvate:D-arabinose-5-phosphate C-(1-carboxyvinyl)transferase (phosphate-hydrolysing, 2-carboxy-2-oxoethyl-forming), EC 2.5.1.55, 4.1.2.16
   D-arabinose 5-phosphate + H2O + phosphoenolpyruvate <=> 8-phosphonato-3-deoxy-D-manno-oct-2-ulosonate(3-) + phosphate  (intracellular)
   Genes: RPB_2784 or MetaCyc_GHF1_2819_MONOMER

9. R05146, EC 2.3.1.-
   (KDO)2-(lauroyl)-lipid IVA + holo-[acyl-carrier protein] <=> a dodecanoyl-[acp] + (KDO)2-lipid IVA  (intracellular)
   Genes: RPB_3358 or MetaCyc_GHF1_3402_MONOMER

10. CMP-3-deoxy-D-manno-oct-2-ulosonate:(KDO)-lipid IVA 3-deoxy-D-manno-oct-2-ulosonate transferase, EC 2.4.99.13
   H(+) + CMP + (KDO)2-lipid IVA <=> (KDO)-lipid IVA + CMP-3-deoxy-D-manno-octulosonate  (intracellular)
   Genes: RPB_1855

11. CMP-3-deoxy-D-manno-oct-2-ulosonate:lipid IVA 3-deoxy-D-manno-oct-2-ulosonate transferase, EC 2.4.99.12
   H(+) + (KDO)-lipid IVA + CMP <=> lipid IVA(4-) + CMP-3-deoxy-D-manno-octulosonate  (intracellular)
   Genes: RPB_1855

12. ATP:2,3,2',3'-tetrakis(3-hydroxytetradecanoyl)-D-glucosaminyl-beta-D-1,6-glucosaminyl-alpha-phosphate 4-O'-phosphotransferase, EC 2.7.1.130
   H(+) + lipid IVA(4-) + ADP <=> lipid A disaccharide + ATP  (intracellular)
   Genes: RPB_1856 or MetaCyc_GHF1_1876_MONOMER

13. UDP-2,3-bis(3-hydroxytetradecanoyl)glucosamine:2,3-bis-(3-hydroxytetradecanoyl)-alpha-D-glucosaminyl-1-phosphate 2,3-bis(3-hydroxytetradecanoyl)-glucosaminyltransferase, EC 2.4.1.182
   H(+) + lipid A disaccharide + UDP <=> UDP-2,3-bis(3-hydroxytetradecanoyl)-D-glucosamine(2-) + lipid X(2-)  (intracellular)
   Genes: RPB_2815 or MetaCyc_GHF1_2850_MONOMER

14. UDP-2,3-bis[(3R)-3-hydroxymyristoyl]-alpha-D-glucosamine 2,3-bis[(3R)-3-hydroxymyristoyl]-beta-D-glucosaminyl 1-phosphate phosphohydrolase, EC 3.6.1.54
   2 H(+) + lipid X(2-) + UMP(2-) <=> UDP-2,3-bis(3-hydroxytetradecanoyl)-D-glucosamine(2-) + H2O  (intracellular)

15. (3R)-3-hydroxymyristoyl-[acyl-carrier protein]:UDP-3-O-[(3R)-3-hydroxymyristoyl]-alpha-D-glucosamine N-acetyltransferase, EC 2.3.1.191
   UDP-2,3-bis(3-hydroxytetradecanoyl)-D-glucosamine(2-) + holo-[acyl-carrier protein] <=> (3R)-3-Hydroxytetradecanoyl-[acyl-carrier protein] + UDP-3-O-[(3R)-3-hydroxytetradecanoyl]-D-glucosamine(1-)  (intracellular)
   Genes: RPB_2819

16. (R)-3-Hydroxytetradecanoly-[acyl-carrier-protein]:UDP-N-acetyl-glucosamine 3-O-(3-hydroxytetradecanoyl)transferase, EC 2.3.1.129
   UDP-3-O-[(3R)-3-hydroxytetradecanoyl]-N-acetyl-alpha-D-glucosamine + holo-[acyl-carrier protein] <=> (3R)-3-Hydroxytetradecanoyl-[acyl-carrier protein] + UDP-N-acetyl-alpha-D-glucosamine(2-)  (intracellular)
   Genes: RPB_2817

17. UDP-3-O-[(3R)-3-hydroxymyristoyl]-N-acetylglucosamine amidohydrolase, EC 3.5.1.108
   H2O + UDP-3-O-[(3R)-3-hydroxytetradecanoyl]-N-acetyl-alpha-D-glucosamine <=> UDP-3-O-[(3R)-3-hydroxytetradecanoyl]-D-glucosamine(1-) + acetate  (intracellular)
   Genes: RPB_2005 or MetaCyc_GHF1_2027_MONOMER

18. D-glycero-alpha-D-manno-heptose 1,7-bisphosphate 7-phosphohydrolase, EC 3.1.3.83
   H2O + D-glycero-alpha-D-manno-heptose 1,7-bisphosphate <=> D-glycero-alpha-D-manno-heptose 1-phosphate + phosphate  (intracellular)
   Genes: RPB_1599

19. D-glycero-alpha-D-manno-heptose 7-phosphate aldose-ketose-isomerase, EC 5.3.1.28
   sedoheptulose 7-phosphate(2-) <=> D-glycero-alpha-D-manno-heptose 7-phosphate  (intracellular)
   Genes: RPB_1600

Genes: RPB_1768, MetaCyc_GHF1_1788_MONOMER, RPB_1856, MetaCyc_GHF1_1876_MONOMER, RPB_2815, MetaCyc_GHF1_2850_MONOMER, RPB_1600, RPB_1599, MetaCyc_GHF1_1619_MONOMER, RPB_1603, MetaCyc_GHF1_1623_MONOMER, RPB_3358, MetaCyc_GHF1_3402_MONOMER, RPB_1855, RPB_1602, MetaCyc_GHF1_1622_MONOMER, RPB_2784, MetaCyc_GHF1_2819_MONOMER, RPB_2819, RPB_2005, MetaCyc_GHF1_2027_MONOMER, RPB_2817